A KEGG organism pathway
Organism: Canis lupus dingo (dingo) (Eukaryotes > Animals > Mammals > Carnivora)
Projected from a reference pathway through KEGG orthologs, so not all of it need apply to this organism.

Interactions and regulation (reference wiring, genes placed by orthology):
- Key: -> activation, -| inhibition, => induced expression, =| repressed expression, --- binding, -+- dissociation, ..> indirect effect, -/- lost interaction, ... state change.
- TGFB1/TGFB2/TGFB3 -> TGFBR1/TGFBR2
- TGFBR1/TGFBR2 -> SMAD3
- ADP -> STK11
- STK11 -> PRKAA2 group (PRKAA2, PRKAA1, PRKAB2, PRKAB1, PRKAG3, PRKAG2, PRKAG1); FOXO1 group (FOXO1, FOXO3, FOXO4, FOXO6) (phosphorylation)
- PRKAA2 group -> FOXO1 group (phosphorylation)
- AMP -> STK11
- SMAD4 -> SMAD3
- MAPK10/MAPK9/MAPK8 -> FOXO1 group (phosphorylation)
- STK4 -> FOXO1 group (phosphorylation)
- NLK -| FOXO1 group (phosphorylation)
- IGF1 -> IGF1R
- IGF1R -> IRS1/IRS2/IRS4
- IRS1/IRS2/IRS4 -> PIK3CD group (PIK3CD, PIK3CB, PIK3CA, PIK3R3, PIK3R1, PIK3R2)
- PIK3CD group -> Phosphatidylinositol-3,4,5-trisphosphate
- Phosphatidylinositol-3,4,5-trisphosphate -> PDPK1
- PDPK1 -> CHUK/IKBKB; AKT2/AKT3/AKT1; SGK1/SGK2/SGK3 (phosphorylation)
- SGK1/SGK2/SGK3 -| FOXO1 group (phosphorylation)
- AKT2/AKT3/AKT1 -> CHUK/IKBKB (phosphorylation)
- AKT2/AKT3/AKT1 -| FOXO1 group (phosphorylation)
- CHUK/IKBKB -| FOXO1 group (phosphorylation)
- CHUK/IKBKB -| PTEN
- PTEN -| Phosphatidylinositol-3,4,5-trisphosphate (dephosphorylation)
- INS -> INSR
- INSR -> IRS1/IRS2/IRS4
- SETD7 -| FOXO1 group (methylation)
- L-Glutamate -> GRM1
- GRM1 --- HOMER2/HOMER1/HOMER3; AGAP2
- HOMER2/HOMER1/HOMER3 -> PIK3CD group (indirect effect)
- AGAP2 -> PIK3CD group (indirect effect)
- IL6 -> STAT3 (indirect effect)
- STAT3 -> FOXO1 group
- IL10 -> STAT3 (indirect effect)
- CSNK1E -> FOXO1 group (phosphorylation)
- MAPK14 group (MAPK14, MAPK13, MAPK11, MAPK12) -> FOXO1 group (phosphorylation)
- CDK2 -| FOXO1 group (phosphorylation)
- PRMT1 -> FOXO1 group (methylation)
- USP7 -| FOXO1 group
- FOXO1 group => CCNB1 group (CCNB1, CCNB2, CCNB3, 125753218 [CCNB1]); CCND1/CCND2; CCNG2; CDKN2B; CDKN2D; CDKN1A; CDKN1B; RBL2; PLK1 group (PLK1, PLK2, PLK3, PLK4); GADD45A/GADD45G/GADD45B; FASLG; BCL2L11; TNFSF10; BCL6; BNIP3; ATG12; GABARAPL2/GABARAP/GABARAPL1; CAT; SOD2; ATM; PCK2/PCK1; G6PC1/G6PC3/G6PC2; IL7R; KLF2; S1PR1/S1PR4; RAG1/RAG2; FBXO32/FBXO25; DEPP1
- EGF -> 112661500 [EGFR]
- 112661500 [EGFR] -> GRB2
- GRB2 -> SOS2/SOS1
- SOS2/SOS1 -> HRAS/KRAS/NRAS
- HRAS/KRAS/NRAS -> BRAF/RAF1/ARAF
- BRAF/RAF1/ARAF -> MAP2K1/MAP2K2 (phosphorylation)
- MAP2K1/MAP2K2 -> MAPK3/MAPK1/112669083 [ERK] (phosphorylation)
- MAPK3/MAPK1/112669083 [ERK] -| FOXO1 group (phosphorylation)

Genes:
- PIK3CD (112646871): phosphatidylinositol 4,5-bisphosphate 3-kinase catalytic subunit delta isoform isoform X5 [K00922; EC 2.7.1.153]
- PIK3CB (112661215): phosphatidylinositol 4,5-bisphosphate 3-kinase catalytic subunit beta isoform [K00922; EC 2.7.1.153]
- PIK3CA (112662621): phosphatidylinositol 4,5-bisphosphate 3-kinase catalytic subunit alpha isoform [K00922; EC 2.7.1.153]
- G6PC1 (112655217): glucose-6-phosphatase catalytic subunit 1 [K01084; EC 3.1.3.9]
- G6PC3 (112655440): glucose-6-phosphatase 3 isoform X1 [K01084; EC 3.1.3.9]
- G6PC2 (112668280): glucose-6-phosphatase 2 [K01084; EC 3.1.3.9]
- PTEN (112656209): phosphatidylinositol 3,4,5-trisphosphate 3-phosphatase and dual-specificity protein phosphatase PTEN isoform X3 [K01110; EC 3.1.3.16, 3.1.3.48, 3.1.3.67]
- PCK2 (112657245): phosphoenolpyruvate carboxykinase [GTP], mitochondrial [K01596; EC 4.1.1.32]
- PCK1 (112674170): phosphoenolpyruvate carboxykinase, cytosolic [GTP] [K01596; EC 4.1.1.32]
- CDK2 (112678040): cyclin-dependent kinase 2 isoform X1 [K02206; EC 2.7.11.22]
- PIK3R3 (112642563): phosphatidylinositol 3-kinase regulatory subunit gamma isoform X1 [K02649]
- PIK3R1 (112660199): phosphatidylinositol 3-kinase regulatory subunit alpha isoform X1 [K02649]
- PIK3R2 (112666735): phosphatidylinositol 3-kinase regulatory subunit beta [K02649]
- HRAS (112663536): GTPase HRas isoform X1 [K02833]
- SOS2 (112657995): son of sevenless homolog 2 isoform X1 [K03099]
- SOS1 (112664493): son of sevenless homolog 1 isoform X1 [K03099]
- CAT (112663457): catalase [K03781; EC 1.11.1.6]
- SKP2 (112652849): S-phase kinase-associated protein 2 [K03875]
- S1PR1 (112640769): sphingosine 1-phosphate receptor 1 [K04288]
- S1PR4 (112666262): sphingosine 1-phosphate receptor 4 [K04293]
- EGF (112671646): pro-epidermal growth factor isoform X1 [K04357]
- 112661500: epidermal growth factor receptor isoform X1 [K04361; EC 2.7.10.1]
- GRB2 (112672798): growth factor receptor-bound protein 2 [K04364]
- BRAF (112650991): serine/threonine-protein kinase B-raf isoform X5 [K04365; EC 2.7.11.1]
- RAF1 (112661394): RAF proto-oncogene serine/threonine-protein kinase isoform X1 [K04366; EC 2.7.11.1]
- MAP2K1 (112675721): dual specificity mitogen-activated protein kinase kinase 1 [K04368; EC 2.7.12.2]
- MAP2K2 (112666294): dual specificity mitogen-activated protein kinase kinase 2 isoform X1 [K04369; EC 2.7.12.2]
- MAPK3 (112640050): mitogen-activated protein kinase 3 isoform X1 [K04371; EC 2.7.11.24]
- 112669083: mitogen-activated protein kinase 3-like [K04371; EC 2.7.11.24]
- MAPK1 (112677029): mitogen-activated protein kinase 1 [K04371; EC 2.7.11.24]
- TGFBR2 (112668662): TGF-beta receptor type-2 isoform X2 [K04388; EC 2.7.11.30]
- FASLG (112648603): tumor necrosis factor ligand superfamily member 6 [K04389]
- GADD45A (112641088): growth arrest and DNA damage-inducible protein GADD45 alpha [K04402]
- GADD45G (112644859): growth arrest and DNA damage-inducible protein GADD45 gamma [K04402]
- GADD45B (112666236): growth arrest and DNA damage-inducible protein GADD45 beta [K04402]
- STK4 (112674009): serine/threonine-protein kinase 4 isoform X1 [K04411]
- MAPK10 (112645941): mitogen-activated protein kinase 10 isoform X1 [K04440; EC 2.7.11.24]
- MAPK9 (112659577): mitogen-activated protein kinase 9 isoform X1 [K04440; EC 2.7.11.24]
- MAPK8 (112671968): mitogen-activated protein kinase 8 isoform X3 [K04440; EC 2.7.11.24]
- MAPK14 (112641479): mitogen-activated protein kinase 14 isoform X1 [K04441; EC 2.7.11.24]
- MAPK13 (112641481): mitogen-activated protein kinase 13 [K04441; EC 2.7.11.24]
- MAPK11 (112665560): mitogen-activated protein kinase 11 isoform X3 [K04441; EC 2.7.11.24]
- MAPK12 (112665622): mitogen-activated protein kinase 12 isoform X2 [K04441; EC 2.7.11.24]
- AKT2 (112645463): RAC-beta serine/threonine-protein kinase isoform X1 [K04456; EC 2.7.11.1]
- AKT3 (112648737): RAC-gamma serine/threonine-protein kinase isoform X1 [K04456; EC 2.7.11.1]
- AKT1 (112658031): RAC-alpha serine/threonine-protein kinase [K04456; EC 2.7.11.1]
- CHUK (112672189): inhibitor of nuclear factor kappa-B kinase subunit alpha isoform X1 [K04467; EC 2.7.11.10]
- NLK (112677681): serine/threonine-protein kinase NLK [K04468; EC 2.7.11.24]
- CREBBP (112640446): CREB-binding protein isoform X2 [K04498; EC 2.3.1.48]
- EP300 (112667202): histone acetyltransferase p300 isoform X1 [K04498; EC 2.3.1.48]
- SMAD4 (112644105): mothers against decapentaplegic homolog 4 isoform X1 [K04501]
- CCND1 (112663184): G1/S-specific cyclin-D1 [K04503]
- INS (112663225): insulin [K04526]
- INSR (112666443): insulin receptor isoform X1 [K04527; EC 2.7.10.1]
- SOD2 (112644383): superoxide dismutase [Mn], mitochondrial [K04564; EC 1.15.1.1]
- GRM1 (112644259): metabotropic glutamate receptor 1 [K04603]
- TGFBR1 (112649823): TGF-beta receptor type-1 isoform X1 [K04674; EC 2.7.11.30]
- CDKN2B (112649891): cyclin-dependent kinase 4 inhibitor B isoform X1 [K04685]
- STAT3 (112654961): signal transducer and activator of transcription 3 isoform X1 [K04692]
- TNFSF10 (112645969): tumor necrosis factor ligand superfamily member 10 isoform X1 [K04721]
- ATM (112671393): serine-protein kinase ATM isoform X1 [K04728; EC 2.7.11.1]
- IL7R (112652729): interleukin-7 receptor subunit alpha isoform X1 [K05072]
- IGF1R (112653816): insulin-like growth factor 1 receptor isoform X1 [K05087; EC 2.7.10.1]
- IL6 (112670562): interleukin-6 [K05405]
- IL10 (112648300): interleukin-10 [K05443]
- IGF1 (112654388): insulin-like growth factor I isoform X2 [K05459]
- CCNB1 (112660631): G2/mitotic-specific cyclin-B1 [K05868]
- 125753218: G2/mitotic-specific cyclin-B1 [K05868]
- PDPK1 (112640520): 3-phosphoinositide-dependent protein kinase 1 isoform X1 [K06276; EC 2.7.11.1]
- CDKN2D (112666506): cyclin-dependent kinase 4 inhibitor D [K06623]
- CDKN1B (112665406): cyclin-dependent kinase inhibitor 1B [K06624]
- CDKN1A (112641497): cyclin-dependent kinase inhibitor 1 [K06625]
- PLK1 (112640234): serine/threonine-protein kinase PLK1 [K06631; EC 2.7.11.21]
- MDM2 (112677878): E3 ubiquitin-protein ligase Mdm2 isoform X1 [K06643; EC 2.3.2.27]
- IRS2 (112655863): insulin receptor substrate 2 isoform X2 [K07187]
- SLC2A4 (112647488): solute carrier family 2, facilitated glucose transporter member 4 isoform X1 [K07191]
- PRKAA2 (112647094): 5'-AMP-activated protein kinase catalytic subunit alpha-2 isoform X1 [K07198; EC 2.7.11.31]
- PRKAA1 (112652680): 5'-AMP-activated protein kinase catalytic subunit alpha-1 isoform X1 [K07198; EC 2.7.11.31]
- PRKAB2 (112664082): 5'-AMP-activated protein kinase subunit beta-2 isoform X2 [K07199]
- PRKAB1 (112676653): 5'-AMP-activated protein kinase subunit beta-1 [K07199]
- PRKAG3 (112656757): 5'-AMP-activated protein kinase subunit gamma-3 isoform X3 [K07200]
- PRKAG2 (112663432): 5'-AMP-activated protein kinase subunit gamma-2 isoform X1 [K07200]
- PRKAG1 (112678282): 5'-AMP-activated protein kinase subunit gamma-1 isoform X3 [K07200]
- FOXO1 (112669362): forkhead box protein O1 [K07201]
- IKBKB (112656000): inhibitor of nuclear factor kappa-B kinase subunit beta isoform X2 [K07209; EC 2.7.11.10]
- STK11 (112666174): serine/threonine-protein kinase STK11 isoform X1 [K07298; EC 2.7.11.1]
- KRAS (112665533): GTPase KRas isoform X1 [K07827]
- NRAS (112664166): GTPase NRas [K07828]
- ATG12 (112659624): ubiquitin-like protein ATG12 isoform X1 [K08336]
- GABARAPL2 (112646664): gamma-aminobutyric acid receptor-associated protein-like 2 [K08341]
- GABARAP (112647498): gamma-aminobutyric acid receptor-associated protein isoform X2 [K08341]
- GABARAPL1 (112665380): gamma-aminobutyric acid receptor-associated protein-like 1 [K08341]
- ARAF (112673245): serine/threonine-protein kinase A-Raf [K08845; EC 2.7.11.1]
- PLK2 (112660168): serine/threonine-protein kinase PLK2 [K08861; EC 2.7.11.21]
- PLK3 (112642595): serine/threonine-protein kinase PLK3 [K08862; EC 2.7.11.21]
- PLK4 (112642776): serine/threonine-protein kinase PLK4 isoform X1 [K08863; EC 2.7.11.21]
- CSNK1E (112668073): casein kinase I isoform X1 [K08960; EC 2.7.11.1]
- FOXG1 (112657182): forkhead box protein G1 [K09385]
- FOXO3 (112658587): forkhead box protein O3 [K09408]
- CCNG2 (112646837): cyclin-G2 [K10146]
- CCND2 (112669048): G1/S-specific cyclin-D2 [K10151]
- FBXO32 (112662485): F-box only protein 32 [K10305]
- FBXO25 (112669802): F-box only protein 25 isoform X3 [K10305]
- RAG1 (112663497): V(D)J recombination-activating protein 1 [K10628; EC 2.3.2.27]
- RAG2 (112663498): recombination-activating protein 2 [K10988]
- SIRT1 (112651335): NAD-dependent protein deacetylase sirtuin-1 isoform X1 [K11411; EC 2.3.1.286]
- SETD7 (112669303): histone-lysine N-methyltransferase SETD7 [K11431; EC 2.1.1.364]
- PRMT1 (112645136): protein arginine N-methyltransferase 1 isoform X1 [K11434; EC 2.1.1.319]
- USP7 (112640391): ubiquitin carboxyl-terminal hydrolase 7 isoform X1 [K11838; EC 3.4.19.12]
- FOXO4 (112671815): forkhead box protein O4 [K12358]
- SGK1 (112644153): serine/threonine-protein kinase Sgk1 isoform X1 [K13302; EC 2.7.11.1]
- SGK2 (112673975): serine/threonine-protein kinase Sgk2 isoform X1 [K13303; EC 2.7.11.1]
- SGK3 (112678557): serine/threonine-protein kinase Sgk3 isoform X1 [K13304; EC 2.7.11.1]
- TGFB1 (112645426): transforming growth factor beta-1 proprotein isoform X1 [K13375]
- TGFB2 (112643136): transforming growth factor beta-2 proprotein isoform X1 [K13376]
- TGFB3 (112657820): transforming growth factor beta-3 proprotein [K13377]
- HOMER2 (112653079): homer [K15010]
- HOMER1 (112653147): homer [K15010]
- HOMER3 (112666768): homer [K15010]
- BNIP3 (112672521): BCL2/adenovirus E1B 19 kDa protein-interacting protein 3 isoform X2 [K15464]
- BCL6 (112645810): B-cell lymphoma 6 protein [K15618]
- IRS1 (112669817): insulin receptor substrate 1 [K16172]
- RBL2 (112660467): retinoblastoma-like protein 2 isoform X1 [K16332]
- BCL2L11 (112664417): bcl-2-like protein 11 isoform X1 [K16341]
- IRS4 (112649305): insulin receptor substrate 4 [K17446]
- KLF2 (112666680): Krueppel-like factor 2 [K17845]
- FOXO6 (112642279): forkhead box protein O6 [K17847]
- AGAP2 (112677960): Arf-GAP with GTPase, ANK repeat and PH domain-containing protein 2 [K17848]
- CCNB2 (112675843): G2/mitotic-specific cyclin-B2 isoform X1 [K21770]
- CCNB3 (112673104): G2/mitotic-specific cyclin-B3 isoform X1 [K21771]
- SMAD3 (112675712): mothers against decapentaplegic homolog 3 isoform X1 [K23605]
- DEPP1 (112672003): protein DEPP1 [K27679]

The pathway described above: FoxO signaling pathway - Canis lupus dingo (dingo)
KEGG pathway clud04068
Class: Environmental Information Processing > Signal transduction
